Pantothenate and CoA biosynthesis in Mycobacterium marinum (strain ATCC BAA-535 / M)
Subsystem of Path2Models BMID000000140869, a genome-scale metabolic model of Mycobacterium marinum (strain ATCC BAA-535 / M). It holds 21 reactions and 45 genes.
The model assigns no subsystems; reactions are grouped by the KEGG pathway of their KEGG reaction, so a group may be only a fragment of its pathway. Arrows are two-way because the pipeline did not curate directions.

reaction | equation | compartment | EC | gene rule | PMID
pyruvate:pyruvate acetaldehydetransferase (decarboxylating) | H(+) + 2 pyruvate ⇌ CO(2) + 2-acetyllactate | intracellular | 2.2.1.6, 4.1.3.18 | MMAR_1508 or MMAR_1710 or MMAR_1711 or MMAR_2332 or MMAR_2697 or MMAR_3281 or MMAR_4997 or MetaCyc_GJOB_1514_MONOMER or MetaCyc_GJOB_1718_MONOMER or MetaCyc_GJOB_1719_MONOMER or MetaCyc_GJOB_2347_MONOMER or MetaCyc_GJOB_3300_MONOMER | -
2,3-Dihydroxy-3-methylbutanoate:NADP+ oxidoreductase (isomerizing) | H(+) + 2-acetyllactate + NADPH ⇌ NADP(+) + 2,3-dihydroxy-3-methylbutanoate | intracellular | 1.1.1.86 | MMAR_1712 or MetaCyc_GJOB_1720_MONOMER | -
2,3-Dihydroxy-3-methylbutanoate hydro-lyase | 2,3-dihydroxy-3-methylbutanoate ⇌ H2O + 3-methyl-2-oxobutanoate | intracellular | 4.2.1.9 | MMAR_0432 or MetaCyc_GJOB_431_MONOMER | -
L-Valine:2-oxoglutarate aminotransferase | 3-methyl-2-oxobutanoate + L-glutamate ⇌ L-valine zwitterion + 2-oxoglutarate | intracellular | 2.6.1.42, 2.6.1.6 | MMAR_3255 or MMAR_0610 or MetaCyc_GJOB_3274_MONOMER | -
5,10-Methylenetetrahydrofolate:3-methyl-2-oxobutanoate hydroxymethyltransferase | (6R)-5,10-methylenetetrahydrofolate + H2O + 3-methyl-2-oxobutanoate ⇌ (6S)-5,6,7,8-tetrahydrofolate + 2-dehydropantoate | intracellular | 2.1.2.11 | MMAR_3299 or MetaCyc_GJOB_3318_MONOMER | -
(R)-Pantoate:NADP+ 2-oxidoreductase | H(+) + NADPH + 2-dehydropantoate ⇌ NADP(+) + (R)-pantoate | intracellular | 1.1.1.169 | MMAR_0863 or MMAR_2157 or MetaCyc_GJOB_863_MONOMER or MetaCyc_GJOB_2172_MONOMER | -
(R)-Pantoate:beta-alanine ligase (AMP-forming) | H(+) + diphosphate(3-) + AMP + (R)-pantothenate ⇌ beta-alanine zwitterion + ATP + (R)-pantoate | intracellular | 6.3.2.1 | MMAR_5105 or MetaCyc_GJOB_5147_MONOMER | -
L-aspartate 1-carboxy-lyase (beta-alanine-forming) | H(+) + L-aspartate(1-) ⇌ CO(2) + beta-alanine zwitterion | intracellular | 4.1.1.11, 4.1.1.15 | MMAR_1118 or MMAR_0693 or MMAR_3177 or MMAR_5104 or MetaCyc_GJOB_3196_MONOMER or MetaCyc_GJOB_5146_MONOMER | -
Pantothenate amidohydrolase | H2O + (R)-pantothenate ⇌ beta-alanine zwitterion + (R)-pantoate | intracellular | 3.5.1.22 | MMAR_5105 | -
(R)-4-phosphopantoate:beta-alanine ligase (AMP-forming) | H(+) + diphosphate(3-) + AMP + (R)-4'-phosphopantothenate ⇌ beta-alanine zwitterion + (R)-4-phosphonatopantoate + ATP | intracellular | 6.3.2.36 | MetaCyc_GJOB_2219_MONOMER | -
N-[(R)-4'-Phosphopantothenoyl]-L-cysteine carboxy-lyase | H(+) + N-[(R)-4-phosphonatopantothenoyl]-L-cysteinate ⇌ CO(2) + D-pantetheine 4'-phosphate | intracellular | 4.1.1.36 | MMAR_2204 or MetaCyc_GJOB_2219_MONOMER | -
ATP:pantothenate 4'-phosphotransferase | H(+) + D-pantetheine 4'-phosphate + ADP ⇌ pantetheine + ATP | intracellular | 2.7.1.33, 2.7.1.34 | MMAR_4376 or MMAR_5103 | -
ATP:pantetheine-4'-phosphate adenylyltransferase | H(+) + ATP + D-pantetheine 4'-phosphate ⇌ diphosphate(3-) + 3'-dephospho-CoA(2-) | intracellular | 2.7.7.3 | MMAR_1751 or MetaCyc_GJOB_1761_MONOMER | -
ATP:dephospho-CoA 3'-phosphotransferase | H(+) + CoA + ADP ⇌ ATP + 3'-dephospho-CoA(2-) | intracellular | 2.7.1.24 | MMAR_2434 or MetaCyc_GJOB_2451_MONOMER | -
Dephospho-CoA nucleotidohydrolase | H2O + 3'-dephospho-CoA(2-) ⇌ 2 H(+) + AMP + D-pantetheine 4'-phosphate | intracellular | 3.6.1.9 | MMAR_1751 | -
[Acyl-carrier-protein] 4'-pantetheine-phosphohydrolase | H2O + holo-[acyl-carrier protein] ⇌ apo-[acyl-carrier protein] + D-pantetheine 4'-phosphate | intracellular | 3.1.4.14 | - | -
CoA:apo-[acyl-carrier-protein] pantetheinephosphotransferase | CoA + apo-[acyl-carrier protein] ⇌ adenosine 3',5'-bisphosphate + holo-[acyl-carrier protein] | intracellular | 2.7.8.-, 2.7.8.7 | MMAR_3961 or MetaCyc_GJOB_3987_MONOMER | -
(R)-4'-Phosphopantothenate:L-cysteine ligase | H(+) + diphosphate(3-) + AMP + N-[(R)-4-phosphonatopantothenoyl]-L-cysteinate ⇌ ATP + (R)-4'-phosphopantothenate + L-cysteine zwitterion | intracellular | 6.3.2.5 | MMAR_2204 | -
(R)-4'-Phosphopantothenate:L-cysteine ligase | (R)-4'-phosphopantothenate + L-cysteine zwitterion + CTP(3-) ⇌ H(+) + diphosphate(3-) + CMP + N-[(R)-4-phosphonatopantothenoyl]-L-cysteinate | intracellular | 6.3.2.5 | MMAR_2204 or MetaCyc_GJOB_2219_MONOMER | -
ATP:pantothenate 4'-phosphotransferase | H(+) + N-[(R)-4-phosphonatopantothenoyl]-L-cysteinate + ADP ⇌ ATP + N-[(R)-pantothenoyl]-L-cysteinate | intracellular | 2.7.1.33 | MMAR_4376 or MMAR_5103 | -
ATP:pantothenate 4'-phosphotransferase | H(+) + (R)-4'-phosphopantothenate + ADP ⇌ ATP + (R)-pantothenate | intracellular | 2.7.1.33 | MMAR_4376 or MMAR_5103 or MetaCyc_GJOB_4409_MONOMER or MetaCyc_GJOB_5145_MONOMER | -